Generated by homology with MetaCyc database (JunGeng/Microbiota-D3): adenosine ribonucleotides de novo biosynthesis
Organism: Intestinibacter bartlettii DSM 16795
3 reactions and 3 genes.

- GTP + IMP + L-aspartate → adenylo-succinate + GDP + 2 H+ + phosphate in the system. adenylosuccinate synthetase;adenylosuccinate synthase (EC 6.3.4.4), encoded by NQ514_RS01315 [WP_007285227.1].
- adenylo-succinate ⇌ AMP + fumarate in the system. adenylosuccinate lyase (EC 4.3.2.2), encoded by purB [WP_007287235.1].
- AMP + ATP ⇌ 2 ADP in the system. adenylate kinase;AMP kinase (EC 2.7.4.3), encoded by NQ514_RS01695 [WP_007285307.1].

Genes: purB, NQ514_RS01315, NQ514_RS01695